bin_023 (David-Lee86/min-com-choc): thiazole component of thiamine diphosphate biosynthesis II
Organism: an organism or community that the file does not name
7 reactions and 1 gene.

1. glycine oxidase
   glycine + dioxygen -> 2-iminoacetate + hydrogen peroxide + H+  (cytosol)

2. thiazole synthase
   1-deoxy-D-xylulose 5-phosphate + 2-iminoacetate + a thiocarboxylated-[ThiS sulfur-carrier protein] -> 2-[(2R,5Z)-2-carboxy-4-methylthiazol-5(2H)-ylidene]ethyl phosphate + 2 H2O + a [ThiS sulfur-carrier protein]  (cytosol)

3. 2-(2-carboxy-4-methylthiazol-5-yl)ethyl phosphate isomerase
   2-[(2R,5Z)-2-carboxy-4-methylthiazol-5(2H)-ylidene]ethyl phosphate -> 2-(2-carboxy-4-methylthiazol-5-yl)ethyl phosphate  (cytosol)

4. ATP:[ThiS] adenylyltransferase
   a [ThiS sulfur-carrier protein] + ATP + H+ -> a carboxy-adenylated-[ThiS sulfur-carrier protein] + diphosphate  (cytosol)
   Genes: bin_023_contig39_45398_45952_-

5. RXN-12621
   an [L-cysteine desulfurase]-S-sulfanyl-L-cysteine + a carboxy-adenylated-[ThiS sulfur-carrier protein] + a reduced two electron carrier -> a thiocarboxylated-[ThiS sulfur-carrier protein] + an [L-cysteine desulfurase]-L-cysteine + AMP + an oxidized electron carrier + 2 H+  (cytosol)

6. IscS
   L-cysteine + an [L-cysteine desulfurase]-L-cysteine -> L-alanine + an [L-cysteine desulfurase]-S-sulfanyl-L-cysteine  (cytosol)

7. 1-Deoxy-D-xylulose-5-phosphate pyruvate-lyase (carboxylating)
   H+ + pyruvate + D-glyceraldehyde 3-phosphate -> 1-deoxy-D-xylulose 5-phosphate + CO2  (cytosol)